One subsystem of 60133.73 (emmamglass/ProbioticsAndWomensHealth), a genome-scale metabolic model of Prevotella pallens: 10 reactions and 15 genes.
The model file names no subsystems; reactions are grouped by the subsystem or pathway that their identifiers have in BiGG, VMH, KEGG or MetaCyc, so a group may be only a fragment of its pathway.
The model names genes by KEGG entries, such as ful:C4N20_04100. These are probably homologs, not this organism's own genes.

- D-Mannose1-phosphate + GTP => GDP-mannose + PPi in the cytosol. Mannose-1-Phosphate Guanylyltransferase (EC 2.7.7.13), encoded by ful:C4N20_04100 or pit:PIN17_A0702 or pbt:ING2E5B_2382 or pit:PIN17_A1440.
- GDP-mannose => GDP-4-dehydro-D-rhamnose + H2O in the cytosol. GDP-D-mannose 4,6-dehydratase (EC 4.2.1.47), encoded by pit:PIN17_A1441.
- NADPH + H+ + GDP-4-dehydro-D-rhamnose <=> GDP-L-fucose + NADP in the cytosol. GDP-L-fucose synthase (EC 1.1.1.271), encoded by pit:PIN17_A1544.
- D-Allose 6-phosphate <=> Allulose 6-phosphate in the cytosol. D-Allose-6-Phosphate Aldose-Ketose-Isomerase (EC 5.3.1.-), encoded by pit:PIN17_A1359.
- D-Mannose1-phosphate <=> D-mannose-6-phosphate in the cytosol. D-Mannose 6-phosphate 1,6-phosphomutase (EC 5.4.2.8), encoded by pit:PIN17_0458 or lmf:LMOf2365_1901.
- D-mannose-6-phosphate <=> 6-O-phosphonato-beta-D-fructofuranose in the cytosol. D-mannose-6-phosphate aldose-ketose-isomerase (EC 5.3.1.8), encoded by nab:B1sIIB91_02610 or pit:PIN17_A1239.
- PPi + 6-O-phosphonato-beta-D-fructofuranose <=> Phosphate + H+ + 1,6-di-O-phosphonato-beta-D-fructofuranose in the cytosol. Diphosphate:Beta-D-Fructose-6-Phosphate 1-Phosphotransferase (EC 2.7.1.90), encoded by pit:PIN17_A1389.
- ATP + D-Fructose <=> ADP + H+ + 6-O-phosphonato-beta-D-fructofuranose in the cytosol. ATP:D-fructose 6-phosphotransferase (EC 2.7.1.1, 2.7.1.4), encoded by pit:PIN17_A0136.
- Levan + H2O <=> D-Fructose in the cytosol. beta-D-Fructan fructohydrolase (EC 3.2.1.80), encoded by pit:PIN17_A0134.
- D-fructose-1-phosphate <=> D-Glyceraldehyde + Glycerone-phosphate in the cytosol. D-Fructose 1-phosphate D-glyceraldehyde-3-phosphate-lyase (EC 4.1.2.13), encoded by pit:PIN17_A1057.

Genes: ful:C4N20_04100, pit:PIN17_A0702, pbt:ING2E5B_2382, pit:PIN17_A1440, pit:PIN17_A1359, nab:B1sIIB91_02610, pit:PIN17_A1239, pit:PIN17_0458, lmf:LMOf2365_1901, pit:PIN17_A0134, pit:PIN17_A1389, pit:PIN17_A1441, pit:PIN17_A0136, pit:PIN17_A1544, pit:PIN17_A1057

Subsystem: Fructose and mannose metabolism